Cardiolipin Biosynthesis CL(a-13:0/i-15:0/i-22:0/a-15:0)[rac] (SMP0399776)

Organism: Homo sapiens
Category: Metabolite Pathway / Metabolic

Description
Cardiolipin (CL) is an important component of the inner mitochondrial membrane where it constitutes about 20% of the total lipid composition. It is essential for the optimal function of numerous enzymes that are involved in mitochondrial energy metabolism (Wikipedia). Cardiolipin biosynthesis occurs mainly in the mitochondria, but there also exists an alternative synthesis route for CDP-diacylglycerol that takes place in the endoplasmic reticulum. This second route may supplement this pathway. All membrane-localized enzymes are coloured dark green in the image. First, dihydroxyacetone phosphate (or glycerone phosphate) from glycolysis is used by the cytosolic enzyme glycerol-3-phosphate dehydrogenase [NAD(+)] to synthesize sn-glycerol 3-phosphate. Second, the mitochondrial outer membrane enzyme glycerol-3-phosphate acyltransferase esterifies an acyl-group to the sn-1 position of sn-glycerol 3-phosphate to form 1-acyl-sn-glycerol 3-phosphate (lysophosphatidic acid or LPA). Third, the enzyme 1-acyl-sn-glycerol-3-phosphate acyltransferase converts LPA into phosphatidic acid (PA or 1,2-diacyl-sn-glycerol 3-phosphate) by esterifying an acyl-group to the sn-2 position of the glycerol backbone. PA is then transferred to the inner mitochondrial membrane to continue cardiolipin synthesis. Fourth, magnesium-dependent phosphatidate cytidylyltransferase catalyzes the conversion of PA into CDP-diacylglycerol. Fifth, CDP-diacylglycerol--glycerol-3-phosphate 3-phosphatidyltransferase synthesizes phosphatidylglycerophosphate (PGP). Sixth, phosphatidylglycerophosphatase and protein-tyrosine phosphatase dephosphorylates PGP to form phosphatidylglycerol (PG). Last, cardiolipin synthase catalyzes the synthesis of cardiolipin by transferring a phosphatidyl group from a second CDP-diacylglycerol to PG. It requires a divalent metal cation cofactor.

Reactions among these elements
1. Dihydroxyacetone phosphate + NADH => Glycerol 3-phosphate + NAD; enzyme: Glycerol-3-phosphate dehydrogenase [NAD(+)], cytoplasmic (GPD1)
2. Anteisotridecanoyl-CoA + Glycerol 3-phosphate => Coenzyme A + LysoPA(a-13:0/0:0); enzyme: Glycerol-3-phosphate acyltransferase (GPAM)
3. LysoPA(a-13:0/0:0) + Isopentadecanoyl-CoA => PA(a-13:0/i-15:0) + Coenzyme A; enzyme: 1-Acyl-sn-glycerol-3-phosphate acyltransferase epsilon (AGPAT5)
4. Cytidine triphosphate + PA(a-13:0/i-15:0) => Pyrophosphate + CDP-DG(a-13:0/i-15:0); enzyme: Phosphatidate cytidylyltransferase 2 (CDS2)
5. CDP-DG(a-13:0/i-15:0) + Glycerol 3-phosphate => PGP(a-13:0/i-15:0) + Cytidine monophosphate; enzyme: CDP-diacylglycerol--glycerol-3-phosphate 3-phosphatidyltransferase, mitochondrial (PGS1)

Proteins
Glycerol-3-phosphate dehydrogenase [NAD(+)], cytoplasmic (GPD1, P21695); 1-Acyl-sn-glycerol-3-phosphate acyltransferase epsilon (AGPAT5, Q9NUQ2); Phosphatidate cytidylyltransferase 2 (CDS2, O95674); CDP-diacylglycerol--glycerol-3-phosphate 3-phosphatidyltransferase, mitochondrial (PGS1, Q32NB8); Phosphatidylglycerophosphatase and protein-tyrosine phosphatase 1 (PTPMT1, Q8WUK0); Cardiolipin synthase (CRLS1, Q9UJA2); Glycerol-3-phosphate acyltransferase

Genes in the diagram
GPAM

Metabolites
Anteisotridecanoyl-CoA; CDP-DG(a-13:0/i-15:0); CDP-DG(i-22:0/a-15:0); Coenzyme A; Cytidine monophosphate; Cytidine triphosphate; Dihydroxyacetone phosphate; Glycerol 3-phosphate; Hydrogen Ion; Isopentadecanoyl-CoA; LysoPA(a-13:0/0:0); NAD; NADH; PA(a-13:0/i-15:0); PG(16:0/16:0); PGP(a-13:0/i-15:0); Phosphate; Pyrophosphate; Water

References
PMID 16678169, PMID 21173190, PMID 22409430, PMID 18238778, PMID 16460752, PMID 24549054, PMID 7772607, PMID 14702039, PMID 17974005